One subsystem of filtered-Reactions.tbl (DriesClose/Validation-PaRMMoSaHN), a genome-scale metabolic model of an organism or community that the file does not name: 3 reactions.

reaction | equation | compartment | EC | gene rule | PMID
Acetate:CoA ligase (AMP-forming) | ATP + CoA + Acetate → PPi + H+ + AMP + Acetyl-CoA | cytosol | 6.2.1.1 | - | -
ATP:acetate adenylyltransferase | ATP + Acetate → PPi + Acetyl adenylate | cytosol | 6.2.1.1 | - | -
acetyl adenylate:CoA acetyltransferase | CoA + Acetyl adenylate → H+ + AMP + Acetyl-CoA | cytosol | 6.2.1.1 | - | -

Subsystem: acetate conversion to acetyl-CoA